# Lysine degradation - Mucilaginibacter sp. KACC 22063
KEGG pathway muci00310
Organism: Mucilaginibacter sp. KACC 22063 (Prokaryotes > Bacteria > Bacteroidota > Mucilaginibacter)
The steps and any description are KEGG's general ones. This genome's genes are matched to them by orthology.
Only part of this genome's gene assignments is listed here.
Class: Metabolism > Amino acid metabolism

Reactions:
  Enzyme N6-(dihydrolipoyl)lysine => Enzyme N6-(lipoyl)lysine. Enzyme N6-(dihydrolipoyl)lysine + NAD+ <=> Enzyme N6-(lipoyl)lysine + NADH + H+ (R07618, EC 1.8.1.4). Catalysed by dihydrolipoyl dehydrogenase: lpdA (PQ461_05815), lpdA (PQ461_08060).
